1232659.5 (emmamglass/PATHGENN): Chloroalkane and chloroalkene degradation
Organism: Haemophilus influenzae 2019
4 reactions and 2 genes.
The model file names no subsystems; reactions are grouped by the subsystem or pathway that their identifiers have in BiGG, VMH, KEGG or MetaCyc, so a group may be only a fragment of its pathway.
Identifiers like dia:Dtpsy_1592 are KEGG genes, often of other species, which seem to stand in for this genome's matching genes.

1. cis-1,3-Dichloropropene chlorohydrolase (rxn03669_c), EC 3.8.1.5
   cis-1,3-Dichloropropene + H2O ⇌ H+ + Cl- + cis-3-Chloro-2-propene-1-ol  (cytosol)
   Genes: dia:Dtpsy_1592

2. 1,2-Dichloroethane halidohydrolase (rxn03596_c), EC 3.8.1.5
   Dutch liquid + H2O ⇌ 2-Chloroethanol + H+ + Cl-  (cytosol)
   Genes: dia:Dtpsy_1592

3. trans-1,3-Dichloropropene chlorohydrolase (rxn03668_c), EC 3.8.1.5
   trans-1,3-Dichloropropene + H2O ⇌ trans-3-Chloro-2-propene-1-ol + H+ + Cl-  (cytosol)
   Genes: dia:Dtpsy_1592

4. cis-3-Chloro-2-propene-1-ol:NAD+ oxidoreductase (rxn14089_c), EC 1.1.1.1
   cis-3-Chloro-2-propene-1-ol + NAD ⇌ cis-3-Chloroallyl aldehyde + NADH + H+  (cytosol)
   Genes: hiq:CGSHiGG_03525

Genes: hiq:CGSHiGG_03525, dia:Dtpsy_1592